# Cardiolipin Biosynthesis CL(16:0/20:2(11Z,14Z)/20:5(5Z,8Z,11Z,14Z,17Z)/14:0) (SMP0281460)

Organism: Mus musculus
Category: Metabolite Pathway / Metabolic

## Summary
Cardiolipin (CL) is an important component of the inner mitochondrial membrane where it constitutes about 20% of the total lipid composition. It is essential for the optimal function of numerous enzymes that are involved in mitochondrial energy metabolism (Wikipedia). Cardiolipin biosynthesis occurs mainly in the mitochondria, but there also exists an alternative synthesis route for CDP-diacylglycerol that takes place in the endoplasmic reticulum. This second route may supplement this pathway. All membrane-localized enzymes are coloured dark green in the image. First, dihydroxyacetone phosphate (or glycerone phosphate) from glycolysis is used by the cytosolic enzyme glycerol-3-phosphate dehydrogenase [NAD(+)] to synthesize sn-glycerol 3-phosphate. Second, the mitochondrial outer membrane enzyme glycerol-3-phosphate acyltransferase esterifies an acyl-group to the sn-1 position of sn-glycerol 3-phosphate to form 1-acyl-sn-glycerol 3-phosphate (lysophosphatidic acid or LPA). Third, the enzyme 1-acyl-sn-glycerol-3-phosphate acyltransferase converts LPA into phosphatidic acid (PA or 1,2-diacyl-sn-glycerol 3-phosphate) by esterifying an acyl-group to the sn-2 position of the glycerol backbone. PA is then transferred to the inner mitochondrial membrane to continue cardiolipin synthesis. Fourth, magnesium-dependent phosphatidate cytidylyltransferase catalyzes the conversion of PA into CDP-diacylglycerol. Fifth, CDP-diacylglycerol--glycerol-3-phosphate 3-phosphatidyltransferase synthesizes phosphatidylglycerophosphate (PGP). Sixth, phosphatidylglycerophosphatase and protein-tyrosine phosphatase dephosphorylates PGP to form phosphatidylglycerol (PG). Last, cardiolipin synthase catalyzes the synthesis of cardiolipin by transferring a phosphatidyl group from a second CDP-diacylglycerol to PG. It requires a divalent metal cation cofactor.

## Reactions among these elements
1. Dihydroxyacetone phosphate + NADH => Glycerol 3-phosphate + NAD; catalyst: Glycerol-3-phosphate dehydrogenase [NAD(+)], cytoplasmic (Gpd1)
2. LysoPA(16:0/0:0) + Eicosadienoyl-CoA => Coenzyme A + PA(16:0/20:2(11Z,14Z)); catalyst: 1-Acyl-sn-glycerol-3-phosphate acyltransferase epsilon

## Proteins
Glycerol-3-phosphate dehydrogenase [NAD(+)], cytoplasmic (Gpd1, P13707); Glycerol-3-phosphate dehydrogenase [NAD(+)], cytoplasmic (Gpd1, Q5DTS5); 1-Acyl-sn-glycerol-3-phosphate acyltransferase epsilon (Agpat5, Q9D1E8); 1-acyl-sn-glycerol-3-phosphate acyltransferase epsilon (Agpat5, Q8CGN6); Phosphatidate cytidylyltransferase 2 (Cds2, Q99L43); Phosphatidate cytidylyltransferase 2 (Cds2, Q6NSU1); CDP-diacylglycerol--glycerol-3-phosphate 3-phosphatidyltransferase, mitochondrial (Pgs1, Q8BHF7); CDP-diacylglycerol--glycerol-3-phosphate 3-phosphatidyltransferase, mitochondrial (Pgs1, Q8R4R7); Phosphatidylglycerophosphatase and protein-tyrosine phosphatase 1 (Ptpmt1, Q66GT5); Phosphatidylglycerophosphatase and protein-tyrosine phosphatase 1 (Ptpmt1, Q9D622); Glycerol-3-phosphate acyltransferase; Cardiolipin synthase

## Genes in the diagram
Gpam, Crls1

## Metabolites
Coenzyme A; Cytidine monophosphate; Cytidine triphosphate; Dihydroxyacetone phosphate; Eicosadienoyl-CoA; Glycerol 3-phosphate; Hydrogen Ion; LysoPA(16:0/0:0); NAD; NADH; PA(16:0/20:2(11Z,14Z)); PG(16:0/16:0); Phosphate; Pyrophosphate; Water

## References
PMID 3027100, PMID 3755721, PMID 3015943, PMID 1721057, PMID 16682971, PMID 16141072